Organism: Escherichia coli HS
Category: Metabolite Pathway / Metabolic
Propagated by homology from SMP0001904

Summary
The pathway starts with trans-cinnamate interacting with a hydrogen ion, an oxygen molecule, and a NADH through a cinnamate dioxygenase resulting in a NAD and a cis-3-(3-Carboxyethenyl)-3,5-cyclohexadiene-1,2-diol which then interact together through a 2,3-dihydroxy-2,3-dihydrophenylpropionate dehydrogenase resulting in the release of a hydrogen ion, an NADH molecule and a 2,3 dihydroxy-trans-cinnamate. The second way by which the 2,3 dihydroxy-trans-cinnamate is acquired is through a 3-hydroxy-trans-cinnamate interacting with a hydrogen ion, a NADH and an oxygen molecule through a 3-(3-hydroxyphenyl)propionate 2-hydroxylase resulting in the release of a NAD molecule, a water molecule and a 2,3-dihydroxy-trans-cinnamate. The compound 2,3 dihydroxy-trans-cinnamate then interacts with an oxygen molecule through a 2,3-dihydroxyphenylpropionate 1,2-dioxygenase resulting in a hydrogen ion and a 2-hydroxy-6-oxonona-2,4,7-triene-1,9-dioate. The latter compound then interacts with a water molecule through a 2-hydroxy-6-oxononatrienedioate hydrolase resulting in a release of a hydrogen ion, a fumarate molecule and (2Z)-2-hydroxypenta-2,4-dienoate. The latter compound reacts spontaneously to isomerize into a 2-oxopent-4-enoate. This compound is then hydrated through a 2-oxopent-4-enoate hydratase resulting in a 4-hydroxy-2-oxopentanoate. This compound then interacts with a 4-hydroxy-2-ketovalerate aldolase resulting in the release of a pyruvate, and an acetaldehyde. The acetaldehyde then interacts with a coenzyme A and a NAD molecule through a acetaldehyde dehydrogenase resulting in a hydrogen ion, a NADH and an acetyl-coa which can be incorporated into the TCA cycle

References
PMID 8752345, PMID 9098055, PMID 9278503, PMID 9205837, PMID 16738553, PMID 9603882, PMID 9758851

Pathway: 2-Oxopent-4-enoate Metabolism (SMP0473599, PW494518)